Tyrosine, Tryptophan, and Phenylalanine Metabolism in Pantoea dispersa
Subsystem of Pantoea.dispersa_17_model (LanCong07/maize), a genome-scale metabolic model of Pantoea dispersa. It holds 5 reactions and 1 gene.
The model file names no subsystems; reactions are grouped by the subsystem or pathway that their identifiers have in BiGG, VMH, KEGG or MetaCyc, so a group may be only a fragment of its pathway.

1. 3-dehydroquinate synthase, EC 4.2.3.4
   2-Dehydro-3-deoxy-D-arabino-heptonate 7-phosphate → 3-Dehydroquinate + Phosphate  (cytosol)

2. 3-dehydroquinate dehydratase, irreversible, EC 4.2.1.10
   3-Dehydroquinate → 3-Dehydroshikimate + H2O  (cytosol)
   Genes: bin3_SPAdes_re_assembly_contigs_fa_4

3. Shikimate dehydrogenase, EC 1.1.1.25, 1.1.1.282
   3-Dehydroshikimate + H+ + NADPH ⇌ NADP+ + Shikimate  (cytosol)

4. Shikimate kinase, EC 2.7.1.71
   ATP + Shikimate → ADP + H+ + Shikimate 5-phosphate  (cytosol)

5. Tryptophan synthase (indole), EC 4.2.1.122, 4.2.1.20
   Indole + L-Serine → H2O + L-Tryptophan  (cytosol)